Path2Models BMID000000141737: Toluene degradation
Organism: Francisella tularensis subsp. holarctica (strain FTNF002-00 / FTA)
1 reaction and 1 gene.
The model assigns no subsystems; reactions are grouped by the KEGG pathway of their KEGG reaction, so a group may be only a fragment of its pathway. Arrows are two-way because the pipeline did not curate directions.

1. Toluene,NADPH:oxogen oxidoreductase (3-hydroxylating) (MNXR15357_i), EC 1.14.13.-
   H2O + 3-phenylphenol + NADP(+) <=> H(+) + dioxygen + NADPH + toluene  (intracellular)
   Genes: FTA_0352